One subsystem of Model Exported from COBRA Toolbox (segrelab/Prochlorococcus_Model), a genome-scale metabolic model of Prochlorococcus marinus subsp. pastoris str. CCMP1986: 14 reactions and 9 genes.

reaction | equation | compartment | EC | gene rule | PMID
S-adenosyl-L-methionine:malonyl-[acyl-carrier protein] O-methyltransferase | S-Adenosyl-L-methionine + Malonyl-(acyl-carrier protein) => S-Adenosyl-L-homocysteine + Malonyl-(acp) methyl ester | cytoplasm | - | COBRAProtein485 [PMM1470] | -
malonyl-[acyl-carrier protein]-methyl-ester:malonyl-[acyl-carrier protein]  C-acyltransferase | Malonyl-(acyl-carrier protein) + Malonyl-(acp) methyl ester => CO2 + Acyl-carrier protein + 3-Ketoglutaryl-(acp) methyl ester | cytoplasm | - | COBRAProtein524 [PMM1609] | -
3-hydroxyglutaryl-[acp]-methyl-ester:NADP+ oxidoreductase | NADPH + H+ + 3-Ketoglutaryl-(acp) methyl ester => NADP+ + 3-Hydroxyglutaryl-(acp) methyl ester | cytoplasm | - | COBRAProtein175 [PMM0453] | -
3-hydroxyglutaryl-[acp]-methyl-ester hydro-lyase | 3-Hydroxyglutaryl-(acp) methyl ester => H2O + Enoylglutaryl-(acp) methyl ester | cytoplasm | - | COBRAProtein455 [PMM1336] | -
glutaryl-[acp]-methyl-ester:NADP+ oxidoreductase | NADPH + H+ + Enoylglutaryl-(acp) methyl ester => NADP+ + Glutaryl-(acp) methyl ester | cytoplasm | - | COBRAProtein115 [PMM0282] | -
glutaryl-[acp]-methyl-ester:malonyl-[acyl-carrier protein] C-acyltransferase | Malonyl-(acyl-carrier protein) + Glutaryl-(acp) methyl ester => CO2 + Acyl-carrier protein + 3-Ketopimeloyl-(acp) methyl ester | cytoplasm | - | COBRAProtein524 [PMM1609] | -
3-hydroxypimeloyl-[acp]-methyl-ester:NADP+ oxidoreductase | NADPH + H+ + 3-Ketopimeloyl-(acp) methyl ester => NADP+ + 3-Hydroxypimeloyl-(acp) methyl ester | cytoplasm | - | COBRAProtein175 [PMM0453] | -
3-hydroxypimeloyl-[acp]-methyl-ester hydro-lyase | 3-Hydroxypimeloyl-(acp) methyl ester => H2O + Enoylpimeloyl-(acp) methyl ester | cytoplasm | - | COBRAProtein455 [PMM1336] | -
pimelyl-[acyl-carrier protein]-methyl-ester:NADP+ oxidoreductase | NADPH + H+ + Enoylpimeloyl-(acp) methyl ester => NADP+ + Pimeloyl-(acyl-carrier protein) methyl ester | cytoplasm | - | COBRAProtein115 [PMM0282] | -
pimeloyl-[acyl-carrier protein]-methyl-ester hydrolase | H2O + Pimeloyl-(acyl-carrier protein) methyl ester => Methanol + Pimeloyl-(acyl-carrier protein) | cytoplasm | - | - | -
pimeloyl-[acyl-carrier protein]:L-alanine C-pimeloyltransferase | L-Alanine + Pimeloyl-(acyl-carrier protein) => CO2 + Acyl-carrier protein + 8-Amino-7-oxononanoate | cytoplasm | - | COBRAProtein484 [PMM1468] | -
S-Adenosyl-L-methionine:8-amino-7-oxononanoate aminotransferase | S-Adenosyl-L-methionine + H+ + 8-Amino-7-oxononanoate => 7_8-Diaminononanoate + S-Adenosyl-4-methylthio-2-oxobutanoate | cytoplasm | - | COBRAProtein487 [PMM1472] | -
7,8-Diaminononanoate:carbon-dioxide cyclo-ligase | ATP + CO2 + 7_8-Diaminononanoate => ADP + Orthophosphate + Dethiobiotin | cytoplasm | - | COBRAProtein486 [PMM1471] | -
dethiobiotin:sulfur sulfurtransferase | Hydrogen sulfide + Dethiobiotin => 4 H+ + Biotin | cytoplasm | - | COBRAProtein385 [PMM1093] | -

Genes: COBRAProtein385, COBRAProtein486, COBRAProtein487, COBRAProtein485, COBRAProtein524, COBRAProtein175, COBRAProtein455, COBRAProtein115, COBRAProtein484

Subsystem: Biotin metabolism